One subsystem of Metamodel_130_non_blocked (migp11/consistency-analysis), a genome-scale metabolic model of an organism or community that the file does not name: 9 reactions.
The model file names no subsystems; reactions are grouped by the subsystem or pathway that their identifiers have in BiGG, VMH, KEGG or MetaCyc, so a group may be only a fragment of its pathway.

- H2CO3 + H+ <=> H2O + CO2 in the cytosol. Carbonic acid hydro-lyase (EC 4.2.1.1), no gene assigned.
- NO + Cytochrome c3+ + H2O <=> Cytochrome c2+ + 2 H+ + Nitrite in the cytosol. Ferrocytochrome-c:oxygen oxidoreductase (EC 1.7.2.1), no gene assigned.
- 5 H+ + 3 NADH + Nitrite => 3 NAD + NH3 + 2 H2O in the cytosol. ammonium-hydroxide:NADP+ oxidoreductase (EC 1.6.6.-, 1.7.1.15, 1.7.1.4), no gene assigned.
- 3 NADPH + 5 H+ + Nitrite => NH3 + 3 NADP + 2 H2O in the cytosol. ammonium-hydroxide:NAD(P)+ oxidoreductase (EC 1.7.1.4), no gene assigned.
- NH3 + 6 Cytochrome c3+ + 2 H2O <=> 6 Cytochrome c2+ + 8 H+ + Nitrite in the cytosol. ammonia:ferricytochrome-c oxidoreductase (EC 1.7.2.2), no gene assigned.
- NH3 + 2 H2O + 6 Oxidizedferredoxin <=> 8 H+ + 6 Reducedferredoxin + Nitrite in the cytosol. Ammonia:ferredoxin oxidoreductase (EC 1.7.7.1), no gene assigned.
- N2 + 16 ATP + 8 Reducedferredoxin + 16 H2O <=> 16 Phosphate + 2 NH3 + H2 + 16 ADP + 8 Oxidizedferredoxin + 6 H+ in the cytosol. reduced ferredoxin:dinitrogen oxidoreductase (ATP-hydrolysing) (EC 1.18.6.1), no gene assigned.
- 2 NO + NADH + 2 H+ <=> NAD + Nitrous oxide + H2O in the cytosol. Nitrous-oxide:(acceptor) oxidoreductase (NO-forming) (EC 1.7.1.14), no gene assigned.
- 2 H+ + Carbamate <=> CO2 + NH3 in the cytosol. carbamate hydro-lyase (EC 3.5.1.110, 4.2.1.104), no gene assigned.

Subsystem: Nitrogen metabolism